A KEGG organism pathway
Organism: Helicobacter pylori 83 (Prokaryotes > Bacteria > Campylobacterota > Helicobacter)
The steps and any description are KEGG's general ones. This genome's genes are matched to them by orthology.

## Reaction sequence 1
(1) Phosphoenolpyruvate + D-Erythrose 4-phosphate => 2-Dehydro-3-deoxy-D-arabino-heptonate 7-phosphate. Phosphoenolpyruvate + D-Erythrose 4-phosphate + H2O <=> 2-Dehydro-3-deoxy-D-arabino-heptonate 7-phosphate + Orthophosphate (R01826, EC 2.5.1.54). Catalysed by 3-deoxy-7-phosphoheptulonate synthase: HMPREF0462_0188.
(2) 2-Dehydro-3-deoxy-D-arabino-heptonate 7-phosphate => 3-Dehydroquinate. 2-Dehydro-3-deoxy-D-arabino-heptonate 7-phosphate <=> 3-Dehydroquinate + Orthophosphate (R03083, EC 4.2.3.4). Catalysed by 3-dehydroquinate synthase: aroB (HMPREF0462_0336).
(3) 3-Dehydroquinate <=> 3-Dehydroshikimate. 3-Dehydroquinate <=> 3-Dehydroshikimate + H2O (R03084, EC 4.2.1.10). Catalysed by 3-dehydroquinate dehydratase II: aroQ (HMPREF0462_0468).
(4) 3-Dehydroshikimate <=> Shikimate. Shikimate + NADP+ <=> 3-Dehydroshikimate + NADPH + H+ (R02413, EC 1.1.1.25). Catalysed by shikimate dehydrogenase: aroE (HMPREF0462_1265).
(5) Shikimate => Shikimate 3-phosphate. ATP + Shikimate <=> ADP + Shikimate 3-phosphate (R02412, EC 2.7.1.71). Catalysed by shikimate kinase: aroK (HMPREF0462_0211).
(6) Shikimate 3-phosphate <=> 5-O-(1-Carboxyvinyl)-3-phosphoshikimate. Phosphoenolpyruvate + Shikimate 3-phosphate <=> Orthophosphate + 5-O-(1-Carboxyvinyl)-3-phosphoshikimate (R03460, EC 2.5.1.19). Catalysed by 3-phosphoshikimate 1-carboxyvinyltransferase: aroA (HMPREF0462_1067).
(7) 5-O-(1-Carboxyvinyl)-3-phosphoshikimate => Chorismate. 5-O-(1-Carboxyvinyl)-3-phosphoshikimate <=> Chorismate + Orthophosphate (R01714, EC 4.2.3.5). Catalysed by chorismate synthase: aroC (HMPREF0462_0722).

## Reaction sequence 2
(1) Chorismate => Anthranilate. Chorismate + Ammonia <=> Anthranilate + Pyruvate + H2O (R00985, EC 4.1.3.27). Catalysed by anthranilate synthase component I: trpE (HMPREF0462_1298); anthranilate synthase component II: HMPREF0462_1297. Alternatively: Chorismate + L-Glutamine <=> Anthranilate + Pyruvate + L-Glutamate (R00986, EC 4.1.3.27). Catalysed by anthranilate synthase component I: trpE; anthranilate synthase component II: HMPREF0462_1297.
(2) Anthranilate <=> N-(5-Phospho-D-ribosyl)anthranilate. N-(5-Phospho-D-ribosyl)anthranilate + Diphosphate <=> Anthranilate + 5-Phospho-alpha-D-ribose 1-diphosphate (R01073, EC 2.4.2.18). Catalysed by anthranilate phosphoribosyltransferase: trpD (HMPREF0462_1296).
(3) N-(5-Phospho-D-ribosyl)anthranilate <=> 1-(2-Carboxyphenylamino)-1-deoxy-D-ribulose 5-phosphate (R03509, EC 5.3.1.24). Catalysed by indole-3-glycerol phosphate synthase / phosphoribosylanthranilate isomerase: trpC (HMPREF0462_1295).
(4) 1-(2-Carboxyphenylamino)-1-deoxy-D-ribulose 5-phosphate <=> Indoleglycerol phosphate. 1-(2-Carboxyphenylamino)-1-deoxy-D-ribulose 5-phosphate <=> Indoleglycerol phosphate + CO2 + H2O (R03508, EC 4.1.1.48). Catalysed by indole-3-glycerol phosphate synthase: HMPREF0462_0329; indole-3-glycerol phosphate synthase / phosphoribosylanthranilate isomerase: trpC.
(5) Indoleglycerol phosphate <=> L-Tryptophan. L-Serine + Indoleglycerol phosphate <=> L-Tryptophan + D-Glyceraldehyde 3-phosphate + H2O (R02722, EC 4.2.1.20). Catalysed by tryptophan synthase alpha chain: trpA (HMPREF0462_1293); tryptophan synthase beta chain: trpB (HMPREF0462_1294).

## Reaction sequence 3
(1) Chorismate <=> Prephenate (R01715, EC 5.4.99.5). Catalysed by chorismate mutase: HMPREF0462_0348.
(2) Prephenate <=> 3-(4-Hydroxyphenyl)pyruvate. Prephenate + NAD+ <=> 3-(4-Hydroxyphenyl)pyruvate + CO2 + NADH + H+ (R01728, EC 1.3.1.12). Catalysed by prephenate dehydrogenase: HMPREF0462_0027.
(3) 3-(4-Hydroxyphenyl)pyruvate <=> L-Tyrosine. L-Tyrosine + 2-Oxoglutarate <=> 3-(4-Hydroxyphenyl)pyruvate + L-Glutamate (R00734, EC 2.6.1.1). Catalysed by aspartate aminotransferase: HMPREF0462_0731.

## Further reactions
- Phenylpyruvate <=> L-Phenylalanine. L-Phenylalanine + 2-Oxoglutarate <=> Phenylpyruvate + L-Glutamate (R00694, EC 2.6.1.1). Catalysed by aspartate aminotransferase: HMPREF0462_0731.
- Indoleglycerol phosphate <=> Indole. Indoleglycerol phosphate <=> Indole + D-Glyceraldehyde 3-phosphate (R02340, EC 4.2.1.20). Catalysed by tryptophan synthase alpha chain: trpA; tryptophan synthase beta chain: trpB.
- Indole => L-Tryptophan. L-Serine + Indole <=> L-Tryptophan + H2O (R00674, EC 4.2.1.20). Catalysed by tryptophan synthase alpha chain: trpA; tryptophan synthase beta chain: trpB.

This pathway is Phenylalanine, tyrosine and tryptophan biosynthesis - Helicobacter pylori 83.
KEGG pathway hpx00400
Class: Metabolism > Amino acid metabolism

## Modules complete in this genome
- Shikimate pathway, phosphoenolpyruvate + erythrose-4P => chorismate (M00022)
- Tryptophan biosynthesis, chorismate => tryptophan (M00023)
